iCEM (opencobra/cobratoolbox): Exchange/Demand reaction
Organism: Homo sapiens
65 reactions.

1. DM_atp(c) (DM_atp_c_)
   H2O + ATP(4-) -> proton + ADP + hydrogenphosphate  (cytosol)

Boundary reactions, lysosome, leaves the system: protein-linked serine or threonine residue (O-glycosylation site).

Boundary reactions, Golgi apparatus, both ways: T antigen (core 1).

Boundary reactions, Golgi apparatus, leaves the system: Core 5; Core 7; Core 8; disialyl-T antigen; GlcNAc-alpha-1,4-Core 2; sialyl-Tn antigen.

Boundary reactions, mitochondrion, leaves the system: dATP; dCTP; dGTP; dTTP.

Boundary reactions, nucleus, leaves the system: dATP; dCTP; dGTP; dTTP.

Boundary reactions, endoplasmic reticulum, leaves the system: deacylated-(phosphoethanolaminyl-dimannosyl),(phosphoethanolaminyl)-mannosyl-glucosaminyl-acylphosphatidylinositol; deacylated-glycophosphatidylinositol (GPI)-anchored protein; O-phosphonatoethanaminium(1-); glycophosphatidylinositol (GPI) signal sequence (C-terminal peptide); m; ({[(mannosyl),(phosphoethanolaminyl)]-dimannosyl},{phosphoethanolaminyl})-mannosyl-glucosaminyl-acylphosphatidylinositol-Protein (M4B).

Boundary reactions, cytosol, leaves the system: 2-keto-3-deoxy-D-glycero-D-galactononic acid; Melanin; spermine(4+); L-citrulline.

Boundary reactions, extracellular space, leaves the system: 4-pyridoxate; L-asparagine; Citrate; L-glutamate(1-); Glycine; Glycine betaine; (S)-lactate; Ornithine; Succinate; Uridine.

Boundary reactions, extracellular space, both ways: L-alanine; CO2; L-cysteine; L-glutamine; proton; H2O; Bicarbonate; L-histidine; L-methionine; Ammonium; O2; hydrogenphosphate; Pyridoxine; Sulfate; L-valine.

Boundary reactions, extracellular space, enters the system: Choline; Folate; D-glucose; L-isoleucine; L-leucine; L-lysinium(1+); L-phenylalanine; L-proline; pyruvate; L-threonine; L-tryptophan; L-tyrosine.

Boundary reactions, endoplasmic reticulum, both ways: glycophosphatidylinositol (GPI)-anchored protein precursor.